Path2Models BMID000000141577: Arachidonic acid metabolism
Organism: Bordetella bronchiseptica (strain ATCC BAA-588 / NCTC 13252 / RB50)
3 reactions and 8 genes.
The model assigns no subsystems; reactions are grouped by the KEGG pathway of their KEGG reaction, so a group may be only a fragment of its pathway. Arrows are two-way because the pipeline did not curate directions.

- 15(S)-HPETE(1-) + 2 glutathione <=> glutathione disulfide(2-) + H2O + 15(S)-HETE(1-) in the intracellular. Glutathione: 15-HPETE oxidoreductase (EC 1.11.1.9), encoded by BB2887.
- 2 glutathione + 5(S)-HPTE <=> glutathione disulfide(2-) + H2O + 5-hydroxy-6E,8Z,11Z,14Z-icosatetraenoate in the intracellular. Glutathione: 5-HPETE oxidoreductase (EC 1.11.1.9), encoded by BB2887.
- H(+) + an L-amino acid + leukotriene C4 <=> 5-L-glutamyl amino acid + leukotriene D4 in the intracellular. (5-Glutamyl)-peptide:amino-acid 5-glutamyltransferase (EC 2.3.2.2), encoded by BB0978 or BB1598 or BB2516 or BB3964 or BB4050 or BB4223 or BB4243.

Genes: BB2887, BB0978, BB1598, BB2516, BB3964, BB4050, BB4223, BB4243